AGORA2 Escherichia coli BCE002 MS12: Histidine metabolism
Organism: Escherichia coli BCE002 MS12
17 reactions and 21 genes.

1. ATP phosphoribosyltransferase (ATPPRT), EC 2.4.2.17
   ATP + 5-Phospho-alpha-D-ribose 1-diphosphate => Diphosphate + 1-(5-Phosphoribosyl)-ATP  (cytosol)
   Genes: 1116112.3.2157_1.peg
   MetaNetX MNXR68424

2. phosphoribosyl-ATP pyrophosphatase (PRATPP), EC 3.6.1.31
   H2O + 1-(5-Phosphoribosyl)-ATP => H+ + Diphosphate + 1-(5-Phosphoribosyl)-AMP  (cytosol)
   Genes: 1116112.3.2164_5_4.peg
   MetaNetX MNXR4426

3. phosphoribosyl-AMP cyclohydrolase (PRAMPC), EC 3.5.4.19
   H2O + 1-(5-Phosphoribosyl)-AMP => 1-(5-Phosphoribosyl)-5-[(5-phosphoribosylamino)methylideneamino]imidazole-4-carboxamide  (cytosol)
   Genes: 1116112.3.2164_5_4.peg
   MetaNetX MNXR4424

4. 1-(5-phosphoribosyl)-5-[(5-phosphoribosylamino)methylideneamino)imidazole-4-carboxamide isomerase (PRMICI), EC 5.3.1.16
   1-(5-Phosphoribosyl)-5-[(5-phosphoribosylamino)methylideneamino]imidazole-4-carboxamide <=> 5-[(5-phospho-1-deoxyribulos-1-ylamino)methylideneamino]-1-(5-phosphoribosyl)imidazole-4-carboxamide  (cytosol)
   Genes: 1116112.3.2162_6.peg
   MetaNetX MNXR4439

5. Imidazole-glycerol-3-phosphate synthase (IG3PS), EC 2.4.2.-
   L-glutamine + 5-[(5-phospho-1-deoxyribulos-1-ylamino)methylideneamino]-1-(5-phosphoribosyl)imidazole-4-carboxamide => 5-Amino-1-(5-Phospho-D-ribosyl)imidazole-4-carboxamide + D-erythro-1-(Imidazol-4-yl)glycerol 3-phosphate + L-glutamate + H+  (cytosol)
   Genes: 1116112.3.2161_7.peg
   MetaNetX MNXR31741

6. imidazoleglycerol-phosphate dehydratase (IGPDH), EC 4.2.1.19
   D-erythro-1-(Imidazol-4-yl)glycerol 3-phosphate => H2O + 3-(Imidazol-4-yl)-2-oxopropyl phosphate  (cytosol)
   Genes: 1116112.3.2160_11_8.peg
   MetaNetX MNXR3090

7. Histidinol-phosphate aminotransferase (EC 2.6.1.9) (HSTPTr)
   2-Oxoglutarate + L-Histidinol phosphate <=> L-glutamate + 3-(Imidazol-4-yl)-2-oxopropyl phosphate  (cytosol)
   Genes: 1116112.3.2159_9.peg
   MetaNetX MNXR31722

8. histidinol-phosphatase (HISTP), EC 3.1.3.15
   H2O + L-Histidinol phosphate => L-Histidinol + phosphate  (cytosol)
   Genes: 1116112.3.2160_11_8.peg
   MetaNetX MNXR2969

9. histidinol dehydrogenase (HISTD), EC 1.1.1.23
   H2O + L-Histidinol + 2 NAD+ => 3 H+ + L-histidine + 2 NADH  (cytosol)
   Genes: 1116112.3.2158_15.peg
   MetaNetX MNXR2968

10. Histidine Decarboxylase (HISDC), EC 4.1.1.22, 4.1.1.28
   H+ + L-histidine => CO2 + Histamine  (cytosol)
   Genes: ECBCE002MS12_RS02440 or WP_001388743.1
   Rhea 20843; KEGG R01167; MetaNetX MNXR100581

11. L-histidinol:NAD+ oxidoreductase (HISTDOX)
   L-Histidinol + NAD+ <=> H+ + L-Histidinal + NADH  (cytosol)
   Genes: (WP_001367820.1 or ECBCE002MS12_RS12785) or (WP_001367820.1 or ECBCE002MS12_RS12785)
   MetaNetX MNXR58251

12. L-histidinal:NAD+ oxidoreductase (HISTLOX)
   H2O + L-Histidinal + NAD+ => 2 H+ + L-histidine + NADH  (cytosol)
   Genes: (WP_001367820.1 or ECBCE002MS12_RS12785) or (ECBCE002MS12_RS12785 or WP_001367820.1)
   MetaNetX MNXR59227

13. Imidazole Acetaldeyde Dehydrogenase (IMACTD), EC 1.2.1.3
   H2O + imidazole-4-acetaldehyde + NAD+ => 2 H+ + imidazol-4-ylacetate + NADH  (cytosol)
   Genes: WP_000115948.1 or WP_001075690.1 or WP_000183978.1 or WP_001065574.1 or WP_000153502.1
   Rhea 31062; KEGG R04065; MetaNetX MNXR95745

14. iad[c] amidohydrolase (INHINDH), EC 3.5.1.4
   H2O + Indole-3-acetamide => indole-3-acetate + Ammonium  (cytosol)
   Genes: ECBCE002MS12_RS20910
   MetaNetX MNXR81679

15. Imidazolonepropionase (IZPN), EC 3.5.2.7
   4-Imidazolone-5-propanoate + H2O => N-Formimidoyl-L-glutamate + H+  (cytosol)
   Genes: WP_071587084.1
   Rhea 23663; KEGG R02288; MetaNetX MNXR100896

16. formimidoylglutamase (FGLU), EC 3.5.3.8
   N-Formimidoyl-L-glutamate + H2O + H+ => Formamide + L-glutamate  (cytosol)
   Genes: ECBCE002MS12_RS02245
   MetaNetX MNXR33152

17. N-Formyl-L-aspartate amidohydrolase (NFASPAH)
   H2O + N-Formyl-L-aspartate <=> L-aspartate + Formate  (cytosol)
   Genes: WP_001700945.1 or ECBCE002MS12_RS13395